KBase model GCF_000732925.1: D-Glutamine and D-glutamate metabolism
Organism: Amycolatopsis japonica
3 reactions and 3 genes.
The model file names no subsystems; reactions are grouped by the subsystem or pathway that their identifiers have in BiGG, VMH, KEGG or MetaCyc, so a group may be only a fragment of its pathway.

reaction | equation | compartment | EC | gene rule | PMID
rxn02286_c0: UDP-N-acetylmuramate:L-alanine ligase (ADP-forming) | ATP + L-Alanine + UDP-MurNAc → ADP + Phosphate + H+ + UDP-N-acetylmuramoyl-L-alanine | cytosol | 6.3.2.8 | murC [AJAP_RS27000] | -
rxn02008_c0: UDP-N-acetylmuramoyl-L-alanine:D-glutamate ligase(ADP-forming) | ATP + D-Glutamate + UDP-N-acetylmuramoyl-L-alanine → ADP + Phosphate + H+ + UDP-N-acetylmuramoyl-L-alanyl-D-glutamate | cytosol | 6.3.2.9 | murD [AJAP_RS27015] | -
rxn00193_c0: glutamate racemase | L-Glutamate ⇌ D-Glutamate | cytosol | 5.1.1.3 | murI [AJAP_RS06480] | -